NP_bin_6_pep (JianfengLiu1/Biohydrogen_GEMs_iMeta): Nicotinate and nicotinamide metabolism
Organism: an organism or community that the file does not name
3 reactions and 2 genes.
The model file names no subsystems; reactions are grouped by the subsystem or pathway that their identifiers have in BiGG, VMH, KEGG or MetaCyc, so a group may be only a fragment of its pathway.

1. L-aspartate oxidase, EC 1.4.1.21
   L-Aspartate + Nicotinamide adenine dinucleotide → 2 H+ + Iminoaspartate + Nicotinamide adenine dinucleotide - reduced  (cytosol)
   Genes: NP_bin_6_GM000935
   Rhea 42440, 42441; KEGG R07410; MetaNetX MNXR96089

2. L-aspartate oxidase, EC 1.4.1.21
   L-Aspartate + Nicotinamide adenine dinucleotide phosphate → 2 H+ + Iminoaspartate + Nicotinamide adenine dinucleotide phosphate - reduced  (cytosol)
   Genes: NP_bin_6_GM000935
   Rhea 42444, 42445; KEGG R07407; MetaNetX MNXR96090

3. NAPRTase (rev), EC 2.4.2.11
   H+ + Nicotinate + 5-Phospho-alpha-D-ribose 1-diphosphate ⇌ Nicotinate D-ribonucleotide + Diphosphate  (cytosol)
   Genes: NP_bin_6_GM000775
   Rhea 13393, 13394; MetaNetX MNXR101910

Genes: NP_bin_6_GM000935, NP_bin_6_GM000775